SRR9275458.asm1 (Gibbons-Lab/2021_microbiome_course_data): Amino acids and related molecules
Organism: an organism or community that the file does not name
13 reactions and 9 genes.
The model file names no subsystems; reactions are grouped by the subsystem or pathway that their identifiers have in BiGG, VMH, KEGG or MetaCyc, so a group may be only a fragment of its pathway.

reaction | equation | compartment | EC | gene rule | PMID
ACODA_1: Acetylornithine deacetylase | N2-Acetyl-L-ornithine + H2O → Acetate + L Ornithine | cytosol | 3.5.1.14, 3.5.1.16 | k141_23_251 | -
OCBT_1: Ornithine carbamoyltransferase | Carbamoyl phosphate + L Ornithine ⇌ L-Citrulline + H+ + Phosphate | cytosol | 2.1.3.3 | k141_13_89 | -
ORNTAC_1: Ornithine transacetylase | N2-Acetyl-L-ornithine + L-Glutamate ⇌ N-Acetyl-L-glutamate + L Ornithine | cytosol | 2.3.1.35 | k141_13_92 | -
DHAD3: Dihydroxy acid dehydratase  2 3 dihydroxy 3 methylpentanoate | (R)-2,3-Dihydroxy-3-methylpentanoate → R 2 Oxo 3 methylpentanoate + H2O | cytosol | - | k141_15_136 | -
ILEDHr: Isoleucine dehydrogenase | H2O + L-Isoleucine + NAD+ ⇌ R 2 Oxo 3 methylpentanoate + H+ + NADH + Ammonium | cytosol | 1.4.1.20, 1.4.1.9 | - | -
IG3PS_1: Imidazole glycerol 3 phosphate synthase | L-Glutamine + 5-[(5-phospho-1-deoxyribulos-1-ylamino)methylideneamino]-1-(5-phosphoribosyl)imidazole-4-carboxamide → 5-Amino-1-(5-Phospho-D-ribosyl)imidazole-4-carboxamide + D-erythro-1-(Imidazol-4-yl)glycerol 3-phosphate + L-Glutamate + H+ | cytosol | 2.4.2.-, 4.1.3.- | k141_26_25 or (k141_25_223 and k141_26_25) | -
IGPDH_1: Imidazoleglycerol phosphate dehydratase | D-erythro-1-(Imidazol-4-yl)glycerol 3-phosphate → H2O + 3-(Imidazol-4-yl)-2-oxopropyl phosphate | cytosol | 4.2.1.19 | k141_25_225 | -
METSR_R1: L methionine R oxide reductase  trdrd | L methionine R oxide + Reduced thioredoxin → H2O + L-Methionine + Oxidized thioredoxin | cytosol | - | - | -
METSR_S1: L methionine S oxide reductase  trdrd | L Methionine S oxide + Reduced thioredoxin → H2O + L-Methionine + Oxidized thioredoxin | cytosol | 1.8.4.13, 1.8.4.14 | - | -
PRAMPC_1: Phosphoribosyl AMP cyclohydrolase | H2O + 1-(5-Phosphoribosyl)-AMP → 1-(5-Phosphoribosyl)-5-[(5-phosphoribosylamino)methylideneamino]imidazole-4-carboxamide | cytosol | 3.5.4.19 | k141_26_24 | -
SALADC2: Sulfinoalanine decarboxylase | L-Cysteate + H+ → CO2 + Taurine | cytosol | 4.1.1.15, 4.1.1.29 | - | -
SHSL3: O succinylhomoserine lyase  methanethiol | Methanethiol + O-Succinyl-L-homoserine → H+ + L-Methionine + Succinate | cytosol | 4.2.99.9 | k141_15_169 | -
TRPAS1: Tryptophanase  L cysteine | L-Cysteine + H2O → Hydrogen sulfide + Ammonium + Pyruvate | cytosol | 4.4.1.1, 4.4.1.28, 4.4.1.8 | k141_15_169 | -